A KEGG organism pathway
Organism: Escherichia coli O103:H2 12009 (EHEC) (Prokaryotes > Bacteria > Enterobacteria > Escherichia) (part 8 of 10)
Genes are placed on KEGG's reference pathway by orthology. The organism may not use every step.

## Further reactions
* D-Mannose <=> D-Mannose 6-phosphate. Protein N(pi)-phospho-L-histidine + D-Mannose <=> Protein histidine + D-Mannose 6-phosphate (R02630, EC 2.7.1.191). Catalysed by mannose PTS system EIIAB component: manX (ECO103_2007); mannose PTS system EIIC component: manY (ECO103_2008); mannose PTS system EIID component: manZ (ECO103_2009).
* D-Fructose <=> D-Fructose 1-phosphate. Protein N(pi)-phospho-L-histidine + D-Fructose <=> Protein histidine + D-Fructose 1-phosphate (R03232, EC 2.7.1.202). Catalysed by fructose PTS system EIIBC or EIIC component: fruA (ECO103_2642).
* alpha-D-Glucose <=> beta-D-Glucose (R01602, EC 5.1.3.3). Catalysed by aldose 1-epimerase: galM, yihR.
* beta-D-Glucose <=> beta-D-Glucose 6-phosphate. ATP + beta-D-Glucose <=> ADP + beta-D-Glucose 6-phosphate (R01600, EC 2.7.1.2). Catalysed by glucokinase: glk.
* alpha-D-Glucose 6-phosphate <=> alpha-D-Glucose. Protein N(pi)-phospho-L-histidine + D-Glucose <=> Protein histidine + alpha-D-Glucose 6-phosphate (R02738, EC 2.7.1.199). Catalysed by sugar PTS system EIIA component: crr (ECO103_2936); glucose PTS system EIICB or EIICBA component: ptsG (ECO103_1146); maltose/glucose PTS system EIICB component: malX (ECO103_1761).
* CTP <=> CMP. CTP + H2O <=> CMP + Diphosphate (R00515, EC 3.6.1.65, 3.6.1.9, 3.6.1.-). Catalysed by nucleoside triphosphate diphosphatase: mazG; nucleoside triphosphate pyrophosphatase: yhdE (ECO103_3988); (d)CTP diphosphatase: nudG (ECO103_1952).
* CMP <=> Cytosine. CMP + H2O <=> Cytosine + D-Ribose 5-phosphate (R00510, EC 3.2.2.10). Catalysed by pyrimidine/purine-5'-nucleotide nucleosidase: ygdH.
* CMP <=> Cytidine. CMP + H2O <=> Cytidine + Orthophosphate (R00511, EC 3.1.3.5, 3.1.3.-). Catalysed by 5'-nucleotidase: nagD; 5'/3'-nucleotidase: surE; pyrimidine 5'-nucleotidase: yjjG (ECO103_5158); 5'-nucleotidase / UDP-sugar diphosphatase: ushA.
* Cytidine <=> Uridine. Cytidine + H2O <=> Uridine + Ammonia (R01878, EC 3.5.4.5). Catalysed by cytidine deaminase: cdd (ECO103_2618).
* Uridine <=> Uracil. Uridine + H2O <=> Uracil + D-Ribose (R01080, EC 3.2.2.8). Catalysed by pyrimidine-specific ribonucleoside hydrolase: rihA (ECO103_0658); ribosylpyrimidine nucleosidase: rihB (ECO103_2637); non-specific riboncleoside hydrolase: rihC (ECO103_0031).
* Uracil <=> Cytosine. Cytosine + H2O <=> Uracil + Ammonia (R00974, EC 3.5.4.1). Catalysed by cytosine/creatinine deaminase: codA (ECO103_0319).
* Uracil <=> Pseudouridine 5'-phosphate. Uracil + D-Ribose 5-phosphate <=> Pseudouridine 5'-phosphate + H2O (R01055, EC 4.2.1.70). Catalysed by pseudouridylate synthase: yeiN (ECO103_2640).
* Cytidine <=> Cytosine. Cytidine + H2O <=> Cytosine + D-Ribose (R02137, EC 3.2.2.8). Catalysed by pyrimidine-specific ribonucleoside hydrolase: rihA; ribosylpyrimidine nucleosidase: rihB; non-specific riboncleoside hydrolase: rihC.
* Cytidine <=> Cytosine. Cytidine + Orthophosphate <=> Cytosine + alpha-D-Ribose 1-phosphate (R02296, EC 2.4.2.2). Catalysed by purine/pyrimidine-nucleoside phosphorylase: yaiE.
* CMP <=> Cytidine. ATP + Cytidine <=> ADP + CMP (R00513, EC 2.7.1.48). Catalysed by uridine kinase: udk (ECO103_2545).
* CMP <=> Cytidine. UTP + Cytidine <=> UDP + CMP (R00516). Catalysed by uridine kinase: udk.
* CMP <=> Cytidine. GTP + Cytidine <=> GDP + CMP (R00517, EC 2.7.1.48). Catalysed by uridine kinase: udk.
* CMP <=> Cytidine. dATP + Cytidine <=> dADP + CMP (R01548). Catalysed by uridine kinase: udk.
* CMP <=> Cytidine. dGTP + Cytidine <=> dGDP + CMP (R02091). Catalysed by uridine kinase: udk.
* CMP <=> Cytidine. dCTP + Cytidine <=> dCDP + CMP (R02371). Catalysed by uridine kinase: udk.
* CMP <=> Cytidine. dUTP + Cytidine <=> dUDP + CMP (R02372). Catalysed by uridine kinase: udk.
* CDP <=> CMP. ATP + CMP <=> ADP + CDP (R00512, EC 2.7.4.25). Catalysed by CMP/dCMP kinase: cmk (ECO103_0953).
* dCTP <=> dCMP. dCTP + H2O <=> dCMP + Diphosphate (R01668, EC 3.6.1.65). Catalysed by (d)CTP diphosphatase: nudG.
* dCTP <=> dUTP. dCTP + H2O <=> dUTP + Ammonia (R02325, EC 3.5.4.13). Catalysed by dCTP deaminase: dcd (ECO103_2544).
* dUDP <=> dUMP. ATP + dUMP <=> ADP + dUDP (R02098, EC 2.7.4.9). Catalysed by dTMP kinase: tmk.
* dUTP <=> UTP. UTP + Formate <=> dUTP + CO2 + H2O (R11635, EC 1.1.98.6). Catalysed by ribonucleoside-triphosphate reductase (formate): nrdD.
* CTP <=> dCTP. CTP + Formate <=> dCTP + CO2 + H2O (R11636, EC 1.1.98.6). Catalysed by ribonucleoside-triphosphate reductase (formate): nrdD.
* Cadaverine <=> 5-Aminopentanal. Cadaverine + H2O + Oxygen <=> 5-Aminopentanal + Ammonia + Hydrogen peroxide (R06740, EC 1.4.3.21). Catalysed by primary-amine oxidase: tynA (ECO103_1523).
* L-Serine <=> D-Serine (R00589, EC 5.1.1.10). Catalysed by amino-acid racemase: ygeA.
* D-Serine <=> Pyruvate. D-Serine <=> Pyruvate + Ammonia (R00221, EC 4.3.1.18). Catalysed by D-serine dehydratase: dsdA (ECO103_2891).
* L-Serine <=> Dehydroalanine. L-Serine <=> Dehydroalanine + H2O (R00590, EC 4.3.1.17). Catalysed by L-serine dehydratase: sdaA, sdaB, tdcG.
* L-Serine <=> 5,10-Methylenetetrahydromethanopterin. L-Serine + 5,6,7,8-Tetrahydromethanopterin <=> 5,10-Methylenetetrahydromethanopterin + Glycine + H2O (R09099, EC 2.1.2.1). Catalysed by glycine hydroxymethyltransferase: glyA.
* D-Glycerate <=> 2-Hydroxy-3-oxopropanoate. D-Glycerate + NAD+ <=> 2-Hydroxy-3-oxopropanoate + NADH + H+ (R01745, EC 1.1.1.60). Catalysed by 2-hydroxy-3-oxopropionate reductase: glxR (ECO103_0482), garR (ECO103_3870).
* D-Glycerate <=> 2-Hydroxy-3-oxopropanoate. D-Glycerate + NADP+ <=> 2-Hydroxy-3-oxopropanoate + NADPH + H+ (R01747, EC 1.1.1.60). Catalysed by 2-hydroxy-3-oxopropionate reductase: glxR, garR.
* Chitobiose <=> N-Acetyl-D-glucosamine. Chitobiose + H2O <=> 2 N-Acetyl-D-glucosamine (R00022, EC 3.2.1.52). Catalysed by beta-N-acetylhexosaminidase: nagZ (ECO103_1152).
* Uroporphyrinogen I <=> Coproporphyrinogen I. Uroporphyrinogen I <=> Coproporphyrinogen I + 4 CO2 (R04972, EC 4.1.1.37). Catalysed by uroporphyrinogen decarboxylase: hemE.
* Heme <=> Heme O. Heme + H2O + trans,trans-Farnesyl diphosphate <=> Heme O + Diphosphate (R07411, EC 2.5.1.141). Catalysed by heme o synthase: cyoE (ECO103_0405).
* Hydroxyproline <=> L-1-Pyrroline-3-hydroxy-5-carboxylate. Hydroxyproline + NAD+ <=> L-1-Pyrroline-3-hydroxy-5-carboxylate + NADH + H+ (R03291, EC 1.5.1.2). Catalysed by pyrroline-5-carboxylate reductase: proC.
* Hydroxyproline <=> L-1-Pyrroline-3-hydroxy-5-carboxylate. Hydroxyproline + NADP+ <=> L-1-Pyrroline-3-hydroxy-5-carboxylate + NADPH + H+ (R03293, EC 1.5.1.2). Catalysed by pyrroline-5-carboxylate reductase: proC.
* alpha-D-Ribose 1-phosphate <=> D-Ribose 5-phosphate (R01057, EC 5.4.2.2, 5.4.2.7). Catalysed by phosphoglucomutase: pgm; phosphopentomutase: yhfW (ECO103_4098), deoB (ECO103_5244).
* UMP <=> UTP. UTP + H2O <=> UMP + Diphosphate (R00662, EC 3.6.1.9, 3.6.1.-). Catalysed by nucleoside triphosphate diphosphatase: mazG; nucleoside triphosphate pyrophosphatase: yhdE; UTP pyrophosphatase: ygjP (ECO103_3830).
* UMP <=> Uridine. UMP + H2O <=> Uridine + Orthophosphate (R00963, EC 3.1.3.5, 3.1.3.-). Catalysed by 5'-nucleotidase: nagD; 5'/3'-nucleotidase: surE; pyrimidine 5'-nucleotidase: yjjG; 5'-nucleotidase / UDP-sugar diphosphatase: ushA.
* UMP <=> Uracil. UMP + Diphosphate <=> Uracil + 5-Phospho-alpha-D-ribose 1-diphosphate (R00966, EC 2.4.2.9). Catalysed by uracil phosphoribosyltransferase: upp (ECO103_3015).
* UMP <=> Uridine. UTP + Uridine <=> UDP + UMP (R00967). Catalysed by uridine kinase: udk.
* UMP <=> Uridine. GTP + Uridine <=> GDP + UMP (R00968, EC 2.7.1.48). Catalysed by uridine kinase: udk.
* UMP <=> Uridine. ITP + Uridine <=> IDP + UMP (R00970). Catalysed by uridine kinase: udk.
* UMP <=> Uridine. dGTP + Uridine <=> dGDP + UMP (R01880). Catalysed by uridine kinase: udk.
* UMP <=> Uridine. dTTP + Uridine <=> dTDP + UMP (R02097). Catalysed by uridine kinase: udk.
* UMP <=> Uridine. dCTP + Uridine <=> dCDP + UMP (R02327). Catalysed by uridine kinase: udk.
* UMP <=> Uridine. dUTP + Uridine <=> dUDP + UMP (R02332). Catalysed by uridine kinase: udk.
* UMP <=> Uracil. UMP + H2O <=> Uracil + D-Ribose 5-phosphate (R12955, EC 3.2.2.10). Catalysed by pyrimidine/purine-5'-nucleotide nucleosidase: ygdH.
* Riboflavin <=> FMN. FMN + H2O <=> Riboflavin + Orthophosphate (R00548, EC 3.1.3.102, 3.1.3.2). Catalysed by 4-phytase / acid phosphatase: appA (ECO103_1025); acid phosphatase (class B): aphA (ECO103_4805); FMN hydrolase / 5-amino-6-(5-phospho-D-ribitylamino)uracil phosphatase: ybjI; FMN hydrolase / 5-amino-6-(5-phospho-D-ribitylamino)uracil phosphatase: yigB.
* Thiamin diphosphate <=> Thiamin monophosphate. Thiamin diphosphate + H2O <=> Thiamin monophosphate + Orthophosphate (R00615, EC 3.6.1.-). Catalysed by ribosome biogenesis GTPase / thiamine phosphate phosphatase: rsgA.
* Thiamin diphosphate <=> Thiamin triphosphate. Thiamin diphosphate + ADP <=> Thiamin triphosphate + AMP (R11319, EC 2.7.4.3). Catalysed by adenylate kinase: adk.
* Inositol 1-phosphate <=> myo-Inositol. Inositol 1-phosphate + H2O <=> myo-Inositol + Orthophosphate (R01185, EC 3.1.3.25). Catalysed by myo-inositol-1(or 4)-monophosphatase: suhB.
* Menaquinone <=> Menaquinol. Menaquinone + H+ + NADH <=> Menaquinol + NAD+ (R02964, EC 1.6.5.2). Catalysed by NAD(P)H dehydrogenase (quinone): wrbA (ECO103_1050); NAD(P)H dehydrogenase (quinone): ytfG (ECO103_5010).
* 2-Polyprenyl-6-methoxyphenol <=> 2-Polyprenyl-6-methoxy-1,4-benzoquinone. 2-Polyprenyl-6-methoxyphenol + Oxygen <=> 2-Polyprenyl-6-methoxy-1,4-benzoquinone + H2O (R08773, EC 1.14.13.-). Catalysed by 2-octaprenyl-6-methoxyphenol hydroxylase: ubiH.
* 2-Polyprenyl-6-methoxy-1,4-benzoquinone <=> 2-Polyprenyl-3-methyl-6-methoxy-1,4-benzoquinone. 2-Polyprenyl-6-methoxy-1,4-benzoquinone + S-Adenosyl-L-methionine <=> 2-Polyprenyl-3-methyl-6-methoxy-1,4-benzoquinone + S-Adenosyl-L-homocysteine (R08774). Catalysed by demethylmenaquinone methyltransferase / 2-methoxy-6-polyprenyl-1,4-benzoquinol methylase: ubiE.
* 2-Polyprenyl-3-methyl-6-methoxy-1,4-benzoquinone <=> 2-Polyprenyl-3-methyl-5-hydroxy-6-methoxy-1,4-benzoquinone. 2-Polyprenyl-3-methyl-6-methoxy-1,4-benzoquinone + Reduced acceptor + Oxygen <=> 2-Polyprenyl-3-methyl-5-hydroxy-6-methoxy-1,4-benzoquinone + Acceptor + H2O (R08775, EC 1.14.13.-). Catalysed by 3-demethoxyubiquinol 3-hydroxylase: ubiF.
* Links Ubiquinol and Ubiquinone. 2 Ubiquinol + Oxygen + 4 H+ <=> 2 Ubiquinone + 2 H2O + 4 H+ (R11325, EC 7.1.1.7). Catalysed by cytochrome bd ubiquinol oxidase subunit I: cydA (ECO103_0727), appC (ECO103_1023); cytochrome bd ubiquinol oxidase subunit II: cydB (ECO103_0728), appB (ECO103_1024).
* Links Ubiquinol and Ubiquinone. 2 Ubiquinol + Oxygen + 8 H+ <=> 2 Ubiquinone + 2 H2O + 8 H+ (R11335, EC 7.1.1.3). Catalysed by cytochrome o ubiquinol oxidase subunit II: cyoA (ECO103_0409); cytochrome o ubiquinol oxidase subunit I: cyoB (ECO103_0408).
* meso-2,6-Diaminoheptanedioate <=> UDP-N-acetylmuramoyl-L-alanyl-gamma-D-glutamyl-meso-2,6-diaminopimelate. ATP + UDP-N-acetylmuramoyl-L-alanyl-D-glutamate + meso-2,6-Diaminoheptanedioate <=> ADP + Orthophosphate + UDP-N-acetylmuramoyl-L-alanyl-gamma-D-glutamyl-meso-2,6-diaminopimelate (R02788, EC 6.3.2.13). Catalysed by UDP-N-acetylmuramoyl-L-alanyl-D-glutamate--2,6-diaminopimelate ligase: murE (ECO103_0087).
* UDP-N-acetylmuramoyl-L-alanyl-gamma-D-glutamyl-meso-2,6-diaminopimelate <=> UDP-N-acetylmuramoyl-L-alanyl-D-glutamyl-6-carboxy-L-lysyl-D-alanyl-D-alanine. ATP + UDP-N-acetylmuramoyl-L-alanyl-gamma-D-glutamyl-meso-2,6-diaminopimelate + D-Alanyl-D-alanine <=> ADP + Orthophosphate + UDP-N-acetylmuramoyl-L-alanyl-D-glutamyl-6-carboxy-L-lysyl-D-alanyl-D-alanine (R04617, EC 6.3.2.10). Catalysed by UDP-N-acetylmuramoyl-tripeptide--D-alanyl-D-alanine ligase: murF (ECO103_0088).
* UDP-N-acetylmuramoyl-L-alanyl-D-glutamyl-6-carboxy-L-lysyl-D-alanyl-D-alanine <=> Undecaprenyl-diphospho-N-acetylmuramoyl-L-alanyl-D-glutamyl-meso-2,6-diaminopimeloyl-D-alanyl-D-alanine. UDP-N-acetylmuramoyl-L-alanyl-D-glutamyl-6-carboxy-L-lysyl-D-alanyl-D-alanine + di-trans,poly-cis-Undecaprenyl phosphate <=> UMP + Undecaprenyl-diphospho-N-acetylmuramoyl-L-alanyl-D-glutamyl-meso-2,6-diaminopimeloyl-D-alanyl-D-alanine (R05630, EC 2.7.8.13). Catalysed by phospho-N-acetylmuramoyl-pentapeptide-transferase: mraY (ECO103_0089).
* Undecaprenyl-diphospho-N-acetylmuramoyl-L-alanyl-D-glutamyl-meso-2,6-diaminopimeloyl-D-alanyl-D-alanine <=> Undecaprenyl-diphospho-N-acetylmuramoyl-(N-acetylglucosamine)-L-alanyl-D-glutamyl-meso-2,6-diaminopimeloyl-D-alanyl-D-alanine. Undecaprenyl-diphospho-N-acetylmuramoyl-L-alanyl-D-glutamyl-meso-2,6-diaminopimeloyl-D-alanyl-D-alanine + UDP-N-acetyl-alpha-D-glucosamine <=> Undecaprenyl-diphospho-N-acetylmuramoyl-(N-acetylglucosamine)-L-alanyl-D-glutamyl-meso-2,6-diaminopimeloyl-D-alanyl-D-alanine + UDP (R05032, EC 2.4.1.227). Catalysed by UDP-N-acetylglucosamine--N-acetylmuramyl-(pentapeptide) pyrophosphoryl-undecaprenol N-acetylglucosamine transferase: murG (ECO103_0092).
* UDP-glucose <=> D-Glucose 1-phosphate. UDP-glucose + H2O <=> UMP + D-Glucose 1-phosphate (R00287, EC 3.6.1.9). Catalysed by nucleoside triphosphate diphosphatase: mazG.
* Sucrose <=> D-Glucose + D-Fructose. Sucrose + H2O <=> D-Fructose + D-Glucose (R00801, EC 3.2.1.20, 3.2.1.26). Catalysed by alpha-glucosidase: malZ (ECO103_0377); beta-fructofuranosidase: ECO103_2888.
* alpha,alpha-Trehalose <=> D-Glucose. alpha,alpha-Trehalose + H2O <=> 2 D-Glucose (R00010, EC 3.2.1.28). Catalysed by alpha,alpha-trehalase: treA (ECO103_1299), treF (ECO103_4247).
* UDP-glucose <=> alpha,alpha'-Trehalose 6-phosphate. UDP-glucose + alpha-D-Glucose 6-phosphate <=> UDP + alpha,alpha'-Trehalose 6-phosphate (R02737, EC 2.4.1.15). Catalysed by trehalose 6-phosphate synthase: otsA (ECO103_2156).
* alpha,alpha'-Trehalose 6-phosphate <=> D-Glucose. H2O + alpha,alpha'-Trehalose 6-phosphate <=> D-Glucose + D-Glucose 6-phosphate (R00837, EC 3.2.1.93). Catalysed by trehalose-6-phosphate hydrolase: treC (ECO103_5035).
* alpha,alpha'-Trehalose 6-phosphate <=> alpha,alpha-Trehalose. alpha,alpha'-Trehalose 6-phosphate + H2O <=> alpha,alpha-Trehalose + Orthophosphate (R02778, EC 3.1.3.12). Catalysed by trehalose 6-phosphate phosphatase: otsB (ECO103_2157).
* UDP-glucose <=> Cellulose. UDP-glucose + Cellulose <=> UDP + Cellulose (R02889, EC 2.4.1.12). Catalysed by cellulose synthase (UDP-forming): bcsA (ECO103_4261).
* Cellobiose <=> D-Glucose. Cellobiose + H2O <=> 2 D-Glucose (R00306, EC 3.2.1.21). Catalysed by beta-glucosidase: bglX.
* Cellodextrin <=> Cellobiose. Cellodextrin + (n-2) H2O <=> (n-2) D-Glucose + Cellobiose (R02887, EC 3.2.1.21). Catalysed by beta-glucosidase: bglX.
* beta-D-Glucoside <=> D-Glucose. beta-D-Glucoside + H2O <=> D-Glucose + ROH (R03527, EC 3.2.1.21). Catalysed by beta-glucosidase: bglX.
* D-Glucarate <=> 5-Dehydro-4-deoxy-D-glucarate. D-Glucarate <=> 5-Dehydro-4-deoxy-D-glucarate + H2O (R02752, EC 4.2.1.40). Catalysed by glucarate dehydratase: gudD (ECO103_3330).
* 5-Dehydro-4-deoxy-D-glucarate <=> 2-Hydroxy-3-oxopropanoate. 5-Dehydro-4-deoxy-D-glucarate <=> Pyruvate + 2-Hydroxy-3-oxopropanoate (R02754, EC 4.1.2.20). Catalysed by 2-dehydro-3-deoxyglucarate aldolase: garL.
* D-Glucarate <=> 2-Dehydro-3-deoxy-D-glucarate. D-Glucarate <=> 2-Dehydro-3-deoxy-D-glucarate + H2O (R08056, EC 4.2.1.40). Catalysed by glucarate dehydratase: gudD.
* L-Gulonate <=> D-Fructuronate. L-Gulonate + NAD+ <=> D-Fructuronate + NADH + H+ (R10848, EC 1.1.1.380). Catalysed by L-gulonate 5-dehydrogenase: rspB (ECO103_1719).
* 3-Dehydro-L-gulonate <=> (4R,5S)-4,5,6-Trihydroxy-2,3-dioxohexanoate. 3-Dehydro-L-gulonate + NAD+ <=> (4R,5S)-4,5,6-Trihydroxy-2,3-dioxohexanoate + NADH + H+ (R02637, EC 1.1.1.130). Catalysed by 3-dehydro-L-gulonate 2-dehydrogenase: yiaK (ECO103_4659).
* 3-Dehydro-L-gulonate <=> (4R,5S)-4,5,6-Trihydroxy-2,3-dioxohexanoate. 3-Dehydro-L-gulonate + NADP+ <=> (4R,5S)-4,5,6-Trihydroxy-2,3-dioxohexanoate + NADPH + H+ (R02639, EC 1.1.1.130). Catalysed by 3-dehydro-L-gulonate 2-dehydrogenase: yiaK.
* 3-Dehydro-L-gulonate <=> 3-Dehydro-L-gulonate 6-phosphate. 3-Dehydro-L-gulonate + ATP <=> 3-Dehydro-L-gulonate 6-phosphate + ADP (R07127, EC 2.7.1.53). Catalysed by L-xylulokinase: lyx (ECO103_4654).
* L-Xylulose <=> L-Xylulose 5-phosphate. ATP + L-Xylulose <=> ADP + L-Xylulose 5-phosphate (R01901, EC 2.7.1.53). Catalysed by L-xylulokinase: lyx.
* L-Xylulose <=> L-Xylulose 1-phosphate. ATP + L-Xylulose <=> ADP + L-Xylulose 1-phosphate (R01902, EC 2.7.1.5). Catalysed by rhamnulokinase: rhaB (ECO103_4623).
* L-Xylulose 1-phosphate <=> Glycolaldehyde. L-Xylulose 1-phosphate <=> Glycerone phosphate + Glycolaldehyde (R01785, EC 4.1.2.19). Catalysed by rhamnulose-1-phosphate aldolase: rhaD (ECO103_4625).
* L-Arabinose <=> L-Ribulose (R01761, EC 5.3.1.4). Catalysed by L-arabinose isomerase: araA (ECO103_0063).
* O-Succinyl-L-homoserine <=> 2-Oxobutanoate. O-Succinyl-L-homoserine + H2O <=> 2-Oxobutanoate + Succinate + Ammonia (R00999, EC 2.5.1.48). Catalysed by cystathionine gamma-synthase: metB.
* O-Succinyl-L-homoserine <=> L-Homocysteine. O-Succinyl-L-homoserine + Hydrogen sulfide <=> L-Homocysteine + Succinate (R01288, EC 2.5.1.48). Catalysed by cystathionine gamma-synthase: metB.
* Phenylacetyl-CoA <=> Phenylacetic acid. Phenylacetyl-CoA + H2O <=> Phenylacetic acid + CoA (R09840, EC 3.1.2.-). Catalysed by acyl-CoA thioesterase: paaI (ECO103_1533).
* 3,4-Dihydroxyphenylacetaldehyde <=> 3,4-Dihydroxyphenylacetate. 3,4-Dihydroxyphenylacetaldehyde + NAD+ + H2O <=> 3,4-Dihydroxyphenylacetate + NADH + H+ (R03300, EC 1.2.1.39). Catalysed by phenylacetaldehyde dehydrogenase: feaB.
* 3-Hydroxyanthranilate <=> Cinnavalininate. 2 3-Hydroxyanthranilate + 4 Oxygen <=> Cinnavalininate + 2 Superoxide + 2 Hydrogen peroxide + 2 H+ (R02670, EC 1.11.1.21, 1.11.1.6). Catalysed by catalase: katE (ECO103_1925); catalase-peroxidase: katG.
* Nicotinate D-ribonucleotide <=> Nicotinate. Nicotinate D-ribonucleotide + Diphosphate + ADP + Orthophosphate <=> Nicotinate + 5-Phospho-alpha-D-ribose 1-diphosphate + ATP + H2O + H+ (R01724, EC 6.3.4.21). Catalysed by nicotinate phosphoribosyltransferase: pncB (ECO103_0976).
* Nicotinate <=> Nicotinamide. Nicotinamide + H2O <=> Nicotinate + Ammonia (R01268, EC 3.5.1.19). Catalysed by nicotinamidase/pyrazinamidase: pncA (ECO103_1962).
* Nicotinate D-ribonucleotide <=> Deamino-NAD+. Deamino-NAD+ + H2O <=> AMP + Nicotinate D-ribonucleotide (R03004, EC 3.6.1.22, 3.6.1.9). Catalysed by NAD+ diphosphatase: nudC (ECO103_4745); nucleoside triphosphate diphosphatase: mazG.
* Nicotinate D-ribonucleotide <=> Nicotinate D-ribonucleoside. Nicotinate D-ribonucleotide + H2O <=> Nicotinate D-ribonucleoside + Orthophosphate (R03346, EC 3.1.3.5). Catalysed by 5'-nucleotidase: nagD; 5'/3'-nucleotidase: surE; 5'-nucleotidase / UDP-sugar diphosphatase: ushA.
* Nicotinate D-ribonucleoside <=> Nicotinate. Nicotinate D-ribonucleoside + Orthophosphate <=> Nicotinate + alpha-D-Ribose 1-phosphate + H+ (R02295, EC 2.4.2.1). Catalysed by purine-nucleoside phosphorylase: xapA; purine-nucleoside phosphorylase: deoD.
* NAD+ <=> NADP+. ATP + NAD+ <=> ADP + NADP+ (R00104, EC 2.7.1.23). Catalysed by NAD+ kinase: yfjB (ECO103_3189).
* NAD+ <=> NADP+. NADPH + NAD+ <=> NADP+ + NADH (R00112, EC 1.6.1.1). Catalysed by NAD(P) transhydrogenase: sthA (ECO103_4720).
* NAD+ <=> Nicotinamide. NAD+ + Histone N6-acetyl-L-lysine + H2O <=> Nicotinamide + Histone-L-lysine + O-Acetyl-ADP-ribose + H+ (R10633, EC 2.3.1.286). Catalysed by NAD-dependent protein deacetylase/lipoamidase: cobB (ECO103_1165).
* NAD+ <=> Nicotinamide. NAD+ + Protein N6-acetyl-L-lysine + H2O <=> Nicotinamide + Protein lysine + O-Acetyl-ADP-ribose + H+ (R10634, EC 2.3.1.286). Catalysed by NAD-dependent protein deacetylase/lipoamidase: cobB.
* NAD+ <=> NADP+. NADPH + NAD+ + H+ <=> NADP+ + NADH + H+ (R13176, EC 7.1.1.1). Catalysed by proton-translocating NAD(P)+ transhydrogenase subunit alpha: pntA (ECO103_1743); proton-translocating NAD(P)+ transhydrogenase subunit beta: pntB (ECO103_1742).
* dGDP <=> dGTP. dGTP + Pyruvate <=> dGDP + Phosphoenolpyruvate (R01858, EC 2.7.1.40). Catalysed by pyruvate kinase: pykF, pykA.
* dGDP <=> dGMP. ATP + dGMP <=> ADP + dGDP (R02090, EC 2.7.4.8). Catalysed by guanylate kinase: gmk.
* dCDP <=> dCMP. ATP + dCMP <=> ADP + dCDP (R01665, EC 2.7.4.25). Catalysed by CMP/dCMP kinase: cmk.
* 2-(alpha-D-Mannosyl)-3-phosphoglycerate <=> 2-O-(alpha-D-Mannosyl)-D-glycerate. 2-(alpha-D-Mannosyl)-3-phosphoglycerate + H2O <=> 2-O-(alpha-D-Mannosyl)-D-glycerate + Orthophosphate (R05790, EC 3.1.3.70). Catalysed by mannosyl-3-phosphoglycerate phosphatase: yedP (ECO103_2205).
* L-Galactonate <=> D-Tagaturonate. L-Galactonate + NAD+ <=> D-Tagaturonate + NADH + H+ (R12146, EC 1.1.1.414). Catalysed by L-galactonate 5-dehydrogenase: yjjN (ECO103_5142).
* L-Alanine <=> D-Alanine (R00401, EC 5.1.1.1). Catalysed by alanine racemase: dadX (ECO103_1292), alr (ECO103_4802).
* Formate <=> CO2. Formate + NAD+ <=> H+ + CO2 + NADH (R00519, EC 1.17.1.9). Catalysed by formate dehydrogenase major subunit: fdoG (ECO103_4633); formate dehydrogenase iron-sulfur subunit: fdoH (ECO103_4634); formate dehydrogenase subunit gamma: fdoI (ECO103_4635).
* Formyl-CoA <=> Oxalyl-CoA. Oxalyl-CoA <=> Formyl-CoA + CO2 (R01908, EC 4.1.1.8). Catalysed by oxalyl-CoA decarboxylase: oxc (ECO103_2898).
* Formyl-CoA + Oxalate <=> Oxalyl-CoA + Formate. Formyl-CoA + Oxalate <=> Formate + Oxalyl-CoA (R07290, EC 2.8.3.16). Catalysed by formyl-CoA transferase: frc (ECO103_2899).
* L-Arginine <=> D-Arginine (R00567, EC 5.1.1.10). Catalysed by amino-acid racemase: ygeA.
* Indole <=> L-Tryptophan. L-Tryptophan + H2O <=> Indole + Pyruvate + Ammonia (R00673, EC 4.1.99.1). Catalysed by tryptophanase: tnaA (ECO103_4450).
* Indole <=> L-Tryptophan. L-Serine + Indole <=> L-Tryptophan + H2O (R00674, EC 4.2.1.20). Catalysed by tryptophan synthase alpha chain: trpA; tryptophan synthase beta chain: trpB.
* 3-Dehydroshikimate <=> Shikimate. Shikimate + NAD+ <=> 3-Dehydroshikimate + NADH + H+ (R06847, EC 1.1.1.282). Catalysed by quinate/shikimate dehydrogenase: ydiB.
* Pyridoxal phosphate <=> Pyridoxamine phosphate. Pyridoxamine phosphate + H2O + Oxygen <=> Pyridoxal phosphate + Ammonia + Hydrogen peroxide (R00277, EC 1.4.3.5). Catalysed by pyridoxamine 5'-phosphate oxidase: pdxH.
* Pyridoxamine phosphate <=> Pyridoxamine. ATP + Pyridoxamine <=> ADP + Pyridoxamine phosphate (R02493, EC 2.7.1.35). Catalysed by pyridoxine kinase: pdxY, pdxK.
* D-Glucono-1,5-lactone <=> D-Glucose. D-Glucose + Ubiquinone <=> D-Glucono-1,5-lactone + Ubiquinol (R06620, EC 1.1.5.2). Catalysed by quinoprotein glucose dehydrogenase: gcd (ECO103_0124).
* D-Gluconic acid <=> 6-Phospho-D-gluconate. ATP + D-Gluconic acid <=> ADP + 6-Phospho-D-gluconate (R01737, EC 2.7.1.12). Catalysed by gluconokinase: gntK (ECO103_4159).
* 2-Dehydro-3-deoxy-D-gluconate <=> (4S)-4,6-Dihydroxy-2,5-dioxohexanoate. 2-Dehydro-3-deoxy-D-gluconate + NAD+ <=> (4S)-4,6-Dihydroxy-2,5-dioxohexanoate + NADH + H+ (R01542, EC 1.1.1.127). Catalysed by 2-dehydro-3-deoxy-D-gluconate 5-dehydrogenase: kduD (ECO103_3402).
* O-Phospho-L-serine <=> L-Cysteine. O-Phospho-L-serine + Hydrogen sulfide <=> L-Cysteine + Orthophosphate (R07274, EC 2.5.1.47). Catalysed by cysteine synthase: cysK.
* Thiamine <=> Thiamin monophosphate. ATP + Thiamine <=> ADP + Thiamin monophosphate (R02134, EC 2.7.1.89). Catalysed by thiamine kinase: ycfN (ECO103_1151).
* Thymine <=> Thymidine. Thymidine + Orthophosphate <=> Thymine + 2-Deoxy-D-ribose 1-phosphate (R01570, EC 2.4.2.2, 2.4.2.4). Catalysed by thymidine phosphorylase: deoA (ECO103_5243); purine/pyrimidine-nucleoside phosphorylase: yaiE.
* Thymidine <=> dTMP. ATP + Thymidine <=> ADP + dTMP (R01567, EC 2.7.1.21). Catalysed by thymidine kinase: tdk (ECO103_1340).
* dTTP <=> dTMP. dTTP + H2O <=> dTMP + Diphosphate (R11323, EC 3.6.1.9, 3.6.1.-). Catalysed by nucleoside triphosphate diphosphatase: mazG; nucleoside triphosphate pyrophosphatase: yhdE.
* dTMP <=> Thymine. dTMP + H2O <=> Thymine + 2-Deoxy-D-ribose 1-phosphate (R12956, EC 3.2.2.10). Catalysed by pyrimidine/purine-5'-nucleotide nucleosidase: ygdH.
* Thymidine <=> dTMP. dTMP + H2O <=> Thymidine + Orthophosphate (R01569, EC 3.1.3.5, 3.1.3.89, 3.1.3.-). Catalysed by 5'-nucleotidase: nagD; 5'/3'-nucleotidase: surE; 5'-nucleotidase: ECO103_0512; 5'-deoxynucleotidase: yfbR; pyrimidine 5'-nucleotidase: yjjG; 5'-nucleotidase / UDP-sugar diphosphatase: ushA.
* 7,8-Diaminononanoate <=> 8-Amino-7-(carboxyamino)nonanoate. 7,8-Diaminononanoate + CO2 <=> 8-Amino-7-(carboxyamino)nonanoate (R12933, EC 6.3.3.3). Catalysed by dethiobiotin synthetase: bioD, ynfK.
* 3-Hydroxypimeloyl-CoA <=> 3-Oxopimeloyl-CoA. 3-Hydroxypimeloyl-CoA + NAD+ <=> 3-Oxopimeloyl-CoA + NADH + H+ (R05305, EC 1.1.1.35). Catalysed by 3-hydroxyacyl-CoA dehydrogenase / enoyl-CoA hydratase / 3-hydroxybutyryl-CoA epimerase: yfcX; 3-hydroxyacyl-CoA dehydrogenase / enoyl-CoA hydratase / 3-hydroxybutyryl-CoA epimerase / enoyl-CoA isomerase: fadB.
* 3-Oxopimeloyl-CoA <=> Glutaryl-CoA. 3-Oxopimeloyl-CoA + CoA <=> Glutaryl-CoA + Acetyl-CoA (R05586, EC 2.3.1.16). Catalysed by acetyl-CoA acyltransferase: yfcY, fadA.
* Biotin <=> Biotinyl-5'-AMP. ATP + Biotin <=> Diphosphate + Biotinyl-5'-AMP (R01074, EC 6.3.4.15). Catalysed by BirA family transcriptional regulator, biotin operon repressor / biotin---[acetyl-CoA-carboxylase] ligase: birA (ECO103_4727).
* Biotinyl-5'-AMP <=> Holo-[carboxylase]. Biotinyl-5'-AMP + Apo-[carboxylase] <=> AMP + Holo-[carboxylase] (R05145, EC 6.3.4.15). Catalysed by BirA family transcriptional regulator, biotin operon repressor / biotin---[acetyl-CoA-carboxylase] ligase: birA.
* Allantoate <=> (S)-Ureidoglycine. Allantoate + H2O <=> (S)-Ureidoglycine + Ammonia + CO2 (R02423, EC 3.5.3.9). Catalysed by allantoate deiminase: allC (ECO103_0488).
* (S)-Ureidoglycine <=> (S)-Ureidoglycolate. (S)-Ureidoglycine + H2O <=> (S)-Ureidoglycolate + Ammonia (R05554, EC 3.5.3.26). Catalysed by (S)-ureidoglycine aminohydrolase: ylbA (ECO103_0487).
* (S)-Ureidoglycolate <=> Urea. (S)-Ureidoglycolate <=> Glyoxylate + Urea (R00776, EC 4.3.2.3). Catalysed by ureidoglycolate lyase: allA (ECO103_0478).
* Urea <=> HCO3-. Urea + 2 H2O <=> HCO3- + 2 Ammonia (R13420, EC 3.5.1.5). Catalysed by urease subunit alpha: ECO103_3799; urease subunit beta: ECO103_3798; urease subunit gamma: ECO103_3797.
* HCO3- <=> CO2. HCO3- + H+ <=> CO2 + H2O (R10092, EC 4.2.1.1). Catalysed by carbonic anhydrase: can (ECO103_0126), cynT (ECO103_0321).
* (S)-Ureidoglycolate <=> Oxalureate. (S)-Ureidoglycolate + NAD+ <=> Oxalureate + NADH + H+ (R02935, EC 1.1.1.350). Catalysed by ureidoglycolate dehydrogenase (NAD+): allD (ECO103_0489).
* (S)-Ureidoglycolate <=> Oxalureate. (S)-Ureidoglycolate + NADP+ <=> Oxalureate + NADPH + H+ (R02936, EC 1.1.1.154). Catalysed by ureidoglycolate dehydrogenase (NAD+): allD.
* Starch <=> Dextrin. Starch <=> Dextrin + Maltose (R02112, EC 3.2.1.1). Catalysed by alpha-amylase: amyA (ECO103_2183), malS (ECO103_4663).
* Maltodextrin <=> Maltose. Maltodextrin + H2O <=> Maltose (R11262, EC 3.2.1.1). Catalysed by alpha-amylase: amyA, malS.
* Maltose <=> D-Glucose. Maltose + H2O <=> 2 D-Glucose (R00028, EC 3.2.1.20). Catalysed by alpha-glucosidase: malZ.
* Maltose <=> D-Glucose. Amylose + n D-Glucose <=> n Maltose (R05196, EC 2.4.1.25). Catalysed by 4-alpha-glucanotransferase: malQ.
* Tetrahydrobiopterin <=> 7,8-Dihydrobiopterin. Tetrahydrobiopterin + NADP+ <=> 7,8-Dihydrobiopterin + NADPH + H+ (R11765, EC 1.5.1.3). Catalysed by dihydrofolate reductase: folA.
* O-Acetyl-L-serine <=> S-Sulfo-L-cysteine. O-Acetyl-L-serine + Thiosulfate <=> S-Sulfo-L-cysteine + Acetate (R03132, EC 2.5.1.144). Catalysed by S-sulfo-L-cysteine synthase (O-acetyl-L-serine-dependent): cysM (ECO103_2939).
* Naringenin <=> Naringenin 7-O-beta-D-glucoside. Naringenin 7-O-beta-D-glucoside + H2O <=> Naringenin + beta-D-Glucose (R13081, EC 3.2.1.21). Catalysed by beta-glucosidase: bglX.
* N-Acetylneuraminate <=> N-Acetyl-D-mannosamine. N-Acetylneuraminate <=> N-Acetyl-D-mannosamine + Pyruvate (R01811, EC 4.1.3.3). Catalysed by N-acetylneuraminate lyase: nanA (ECO103_3966).
* Tyramine <=> 4-Hydroxyphenylacetaldehyde. Tyramine + H2O + Oxygen <=> 4-Hydroxyphenylacetaldehyde + Ammonia + Hydrogen peroxide (R02382, EC 1.4.3.21). Catalysed by primary-amine oxidase: tynA.

This pathway is Metabolic pathways - Escherichia coli O103:H2 12009 (EHEC).
KEGG pathway eoh01100
